Xenobiotic tolerance in an organism or community that the file does not name
Subsystem of SRR9206453.asm1 (Gibbons-Lab/2021_microbiome_course_data), a genome-scale metabolic model of an organism or community that the file does not name. It holds 11 reactions and 3 genes.
The model file names no subsystems; reactions are grouped by the subsystem or pathway that their identifiers have in BiGG, VMH, KEGG or MetaCyc, so a group may be only a fragment of its pathway.

- H+ + 2 NADPH + 2 4 6 Trinitrotoluene => 4 Hydroxylamino 2 6 dinitrotoluene + H2O + 2 NADP+ in the cytosol. TNT nitroreductase 4 Hydroxylamino 2 6 dinitrotoluene, encoded by k141_33_116.
- 4 Hydroxylamino 2 6 dinitrotoluene + 2 4 6 trinitrotoluene Meisenheimer dihydride complex => N N bis 3 5 dinitrotolyl amine + H2O + Nitrite in the cytosol. 2 4 6 dinitrotoluene meisenheimer dihydrideTNT derived hydroxylamines condensation, spontaneous (no gene).
- N N bis 3 5 dinitrotolyl amine [cytosol] + H+ [periplasm] => N N bis 3 5 dinitrotolyl amine [extracellular space] + H+ [cytosol]. N N bis 3 5 dinitrotolyl  amine extrusion pump, encoded by k141_39_47 and k141_43_71.
- H+ + 2 NADH + 2 4 6 Trinitrotoluene => 4 Hydroxylamino 2 6 dinitrotoluene + H2O + 2 NAD+ in the cytosol. TNT nitroreductase 4 Hydroxylamino 2 6 dinitrotoluene, encoded by k141_33_116.
- H+ + 2 NADPH + 2 4 6 Trinitrotoluene => 2 Hydroxylamino 4 6 dinitrotoluene + H2O + 2 NADP+ in the cytosol. TNT nitroreductase 2 Hydroxylamino 4 6 dinitrotoluene, encoded by k141_33_116.
- 2 Hydroxylamino 4 6 dinitrotoluene + 2 4 6 trinitrotoluene Meisenheimer dihydride complex => N 2 methyl 3 5 dinitrophenyl 4 methyl 3 5 dinitroaniline + H2O + Nitrite in the cytosol. 2 4 6 dinitrotoluene meisenheimer dihydrideTNT derived hydroxylamines condensation, spontaneous (no gene).
- N 2 methyl 3 5 dinitrophenyl 4 methyl 3 5 dinitroaniline [cytosol] + H+ [periplasm] => N 2 methyl 3 5 dinitrophenyl 4 methyl 3 5 dinitroaniline [extracellular space] + H+ [cytosol]. N  2 methyl 3 5 dinitrophenyl  4 methyl 3 5 dinitroaniline extrusion pump, encoded by k141_39_47 and k141_43_71.
- H+ + 2 NADH + 2 4 6 Trinitrotoluene => 2 Hydroxylamino 4 6 dinitrotoluene + H2O + 2 NAD+ in the cytosol. TNT nitroreductase 2 Hydroxylamino 4 6 dinitrotoluene, encoded by k141_33_116.
- H+ + NADPH + 2 2 4 6 Trinitrotoluene => NADP+ + 2 2 4 6 Trinitrotoluene Meisenheimer monohydride complex in the cytosol. TNT nitroreductase Meisenheimer monohydride complex forming, no gene assigned.
- H+ + NADPH + 2 2 4 6 Trinitrotoluene Meisenheimer monohydride complex => NADP+ + 2 2 4 6 trinitrotoluene Meisenheimer dihydride complex in the cytosol. TNT nitroreductase Meisenheimer dihydride complex forming, no gene assigned.
- H+ [periplasm] + 2 4 6 Trinitrotoluene [cytosol] => H+ [cytosol] + 2 4 6 Trinitrotoluene [extracellular space]. 2 4 6 trinitrotoluene extrusion pump, encoded by k141_39_47 and k141_43_71.

Genes: k141_39_47, k141_43_71, k141_33_116